Caffeine metabolism in an organism or community that the file does not name
Subsystem of S66_minglc_871_04-11-2021 (andreas-wagner-uzh/community-assembly-2022), a genome-scale metabolic model of an organism or community that the file does not name. It holds 7 reactions.
The model file names no subsystems; reactions are grouped by the subsystem or pathway that their identifiers have in BiGG, VMH, KEGG or MetaCyc, so a group may be only a fragment of its pathway.

1. rxn07766
   NADPH + O2 + H+ + Theophylline → H2O + NADP + Formaldehyde + 1-Methylxanthine  (cytosol)

2. rxn07748
   NADPH + O2 + H+ + Paraxanthine → H2O + NADP + Formaldehyde + 7-Methylxanthine  (cytosol)

3. rxn07746
   NADPH + O2 + H+ + Caffeine → H2O + NADP + Formaldehyde + Theobromine  (cytosol)

4. rxn07753
   NADH + O2 + H+ + Theobromine → H2O + NAD + Formaldehyde + 3-Methylxanthine  (cytosol)

5. rxn07765
   NADH + O2 + H+ + Theophylline → H2O + NAD + Formaldehyde + 1-Methylxanthine  (cytosol)

6. S-adenosyl-L-methionine:xanthosine N7-methyltransferase
   S-Adenosyl-L-methionine + H+ + xtsn → S-Adenosyl-homocysteine + 7-Methylxanthosine  (cytosol)

7. rxn07749
   NADH + O2 + H+ + Paraxanthine → H2O + NAD + Formaldehyde + 1-Methylxanthine  (cytosol)